iPSC_DA (opencobra/cobratoolbox): Tetrahydrobiopterin metabolism
Organism: Homo sapiens
6 reactions and 5 genes.

1. Tetrahydrobiopterin-4A-Carbinolamine Dehydratase
   4A-Hydroxytetrahydrobiopterin -> Water + 6,7-Dihydrobiopterin  (cytosol)
   Genes: (PCBD1) or (PCBD1)

2. 6, 7-Dihydropteridine Reductase, EC 1.5.1.34
   Proton + Nicotinamide Adenine Dinucleotide - Reduced + 6,7-Dihydrobiopterin -> Nicotinamide Adenine Dinucleotide + 5,6,7,8-Tetrahydrobiopterin  (cytosol)
   Genes: QDPR

3. 4A-Hydroxytetrahydrobiopterin Dehydratase
   4A-Hydroxytetrahydrobiopterin <-> Water + Quinonoid Dihydrobiopterin  (cytosol)

4. GTP Cyclohydrolase I, EC 3.5.4.16
   Water + Guanosine-5'-Triphosphate -> Proton + Formate + 7,8-Dihydroneopterin 3-Triphosphate  (cytosol)
   Genes: GCH1

5. 6-Pyruvoyltetrahydropterin Synthase, EC 4.2.3.12
   7,8-Dihydroneopterin 3-Triphosphate -> Triphosphate + 6-Pyruvoyl-5,6,7,8-Tetrahydropterin  (cytosol)
   Genes: PTS

6. Sepiapterin Reductase, EC 1.1.1.153
   2 Proton + 2 Nicotinamide Adenine Dinucleotide Phosphate - Reduced + 6-Pyruvoyl-5,6,7,8-Tetrahydropterin -> 2 Nicotinamide Adenine Dinucleotide Phosphate + 5,6,7,8-Tetrahydrobiopterin  (cytosol)
   Genes: SPR